Threonine and Lysine Metabolism in Escherichia coli (genome 562.58144)
Subsystem of BiGGr 562_58144, a genome-scale metabolic model of Escherichia coli (genome 562.58144). It holds 20 reactions and 25 genes.
The model file names no subsystems; reactions are grouped by the subsystem or pathway that their identifiers have in BiGG, VMH, KEGG or MetaCyc, so a group may be only a fragment of its pathway.

reaction | equation | compartment | EC | gene rule | PMID
SDPDS: succinyl-diaminopimelate desuccinylase | H2O + N-(3-carboxylatopropionyl)-LL-2,6-diaminopimelate(2-) -> (2S,6S)-2,6-diaminopimelic acid dizwitterion + succinate(2-) | cytosol | 3.5.1.18 | MBHGLPMA_03222 | -
DAPE: diaminopimelate epimerase | (2S,6S)-2,6-diaminopimelic acid dizwitterion <-> meso-2,6-diaminopimelic acid dizwitterion | cytosol | 5.1.1.7 | MBHGLPMA_04444 | -
DAPDC: diaminopimelate decarboxylase | meso-2,6-diaminopimelic acid dizwitterion + hydron -> CO2 + L-lysinium(1+) | cytosol | 4.1.1.20 | MBHGLPMA_00903 | -
LYSAM: lysine 2,3-aminomutase | L-lysinium(1+) <-> (3S)-3,6-diammoniohexanoate | cytosol | 5.4.3.2 | MBHGLPMA_04093 | -
LYSDC: lysine decarboxylase | hydron + L-lysinium(1+) -> cadaverine(2+) + CO2 | cytosol | 4.1.1.18 | MBHGLPMA_03651 | -
HSK: homoserine kinase | ATP(4-) + L-homoserine -> ADP(3-) + hydron + O-phosphonato-L-homoserine(2-) | cytosol | 2.7.1.39 | MBHGLPMA_03830 | -
ASPK: aspartate kinase | L-aspartate(1-) + ATP(4-) <-> 4-phosphonato-L-aspartic acid(2-) + ADP(3-) | cytosol | 2.7.2.4 | MBHGLPMA_03831 or MBHGLPMA_04302 or MBHGLPMA_04216 | -
ASAD: aspartate-semialdehyde dehydrogenase | L-aspartic acid 4-semialdehyde + NADP(3-) + phosphate <-> 4-phosphonato-L-aspartic acid(2-) + hydron + NADPH(4-) | cytosol | 1.2.1.11 | MBHGLPMA_00315 | -
DHDPRy: dihydrodipicolinate reductase (NADPH) | (S)-2,3-dihydrodipicolinate(2-) + hydron + NADPH(4-) -> NADP(3-) + (S)-2,3,4,5-tetrahydrodipicolinate(2-) | cytosol | 1.3.1.26 | MBHGLPMA_03802 | -
HSDy: homoserine dehydrogenase (NADPH) | L-homoserine + NADP(3-) <-> L-aspartic acid 4-semialdehyde + hydron + NADPH(4-) | cytosol | 1.1.1.3 | MBHGLPMA_04302 or MBHGLPMA_03831 | -
DHDPS: dihydrodipicolinate synthase | L-aspartic acid 4-semialdehyde + pyruvate -> (S)-2,3-dihydrodipicolinate(2-) + 2 H2O + hydron | cytosol | - | MBHGLPMA_03233 | -
ATHRDHr: L-allo-threonine dehydrogenase | L-allothreonine zwitterion + NADP(3-) <-> L-2-amino-3-oxobutanoic acid + hydron + NADPH(4-) | cytosol | 1.1.1.381 | MBHGLPMA_02233 | -
AOBUTDs: L-2-amino-3-oxobutanoate decarboxylation (spontaneous) | L-2-amino-3-oxobutanoic acid + hydron -> ammonioacetone + CO2 | cytosol | 1.1.1.381 | none (spontaneous) | -
APPLDHr: aminopropanol dehydrogenase reversible | ammonioacetone + hydron + NADH(2-) <-> (2R)-2-hydroxypropylammonium + NAD(1-) | cytosol | 1.1.1.75, 2.3.1.37 | MBHGLPMA_04297 | -
THDPS: tetrahydrodipicolinate succinylase | H2O + succinyl-CoA(5-) + (S)-2,3,4,5-tetrahydrodipicolinate(2-) -> coenzyme A(4-) + L-2-succinylamino-6-oxoheptanedioate(3-) | cytosol | 2.3.1.117 | MBHGLPMA_03672 | -
SDPTA: succinyldiaminopimelate transaminase | 2-oxoglutarate(2-) + N-(3-carboxylatopropionyl)-LL-2,6-diaminopimelate(2-) <-> L-glutamate(1-) + L-2-succinylamino-6-oxoheptanedioate(3-) | cytosol | 2.6.1.17 | MBHGLPMA_00391 or MBHGLPMA_02023 or MBHGLPMA_02468 or MBHGLPMA_03388 or MBHGLPMA_01568 | -
THRS_2: threonine synthase | H2O + O-phosphonato-L-homoserine(2-) -> phosphate + L-threonine zwitterion | cytosol | - | MBHGLPMA_03829 | -
THRA: Threonine aldolase | L-threonine zwitterion -> acetaldehyde + glycine | cytosol | 4.1.2.48, 4.1.2.5 | MBHGLPMA_03309 or MBHGLPMA_01531 | -
PTHRpp: phospho-L-threonine phosphatase (periplasmic) | H2O + O-phosphonato-L-threonine(2-) -> phosphate + L-threonine zwitterion | periplasm | 3.1.3 | MBHGLPMA_04181 or MBHGLPMA_01023 | -
THRA2: L-allo-Threonine Aldolase | L-allothreonine zwitterion -> acetaldehyde + glycine | cytosol | - | MBHGLPMA_03309 or MBHGLPMA_01531 | -